Fischerella-sp-NIES-3754 (paromita98/RECONSTRUCTION-OF-GENOME-SCALE-METABOLIC-MODEL): poly(3-O-beta-D-glucopyranosyl-N-acetylgalactosamine 1-phosphate) wall teichoic acid biosynthesis
Organism: an organism or community that the file does not name
4 reactions and 15 genes.

- H2O + ATP => Phosphate + H+ + ADP in the cytosol. ATP phosphohydrolase (protein-secreting) (EC 7.1.2.2, 3.6.3.14), encoded by NZ_AP017305_1_3991529_3993037 or NZ_AP017305_1_1589378_1587714 or NZ_AP017305_1_1979844_1978474 or NZ_AP017305_1_2158480_2157734 or NZ_AP017305_1_2527697_2529160 or NZ_AP017305_1_2606310_2605150 or NZ_AP017305_1_3289421_3287631 or NZ_AP017305_1_3666786_3666019 or NZ_AP017305_1_3685748_3687217 or NZ_AP017305_1_459055_457340 or NZ_AP017305_1_4857315_4855636 or NZ_AP017305_1_5140669_5141430 or NZ_AP017305_1_5243425_5241941 or NZ_AP017305_1_5541099_5539606.
- H2O + UDP-N-acetylglucosamine => UDP + N-Acetyl-D-mannosamine in the cytosol. UDP-N-acetyl-D-glucosamine 2-epimerase (EC 5.1.3.14), encoded by NZ_AP017305_1_1913368_1912274.
- UDP-N-acetylglucosamine <=> UDP-N-acetyl-D-mannosamine in the cytosol. UDP-N-acetyl-D-glucosamine 2-epimerase (EC 5.1.3.14), encoded by NZ_AP017305_1_1913368_1912274.
- H2O + UDP-N-acetyl-D-mannosamine => UDP + N-Acetyl-D-mannosamine in the cytosol. N-acetyl-D-mannosamine N-acetylmannosaminohydrolase (EC 5.1.3.14), encoded by NZ_AP017305_1_1913368_1912274.

Genes: NZ_AP017305_1_3991529_3993037, NZ_AP017305_1_1589378_1587714, NZ_AP017305_1_1979844_1978474, NZ_AP017305_1_2158480_2157734, NZ_AP017305_1_2527697_2529160, NZ_AP017305_1_2606310_2605150, NZ_AP017305_1_3289421_3287631, NZ_AP017305_1_3666786_3666019, NZ_AP017305_1_3685748_3687217, NZ_AP017305_1_459055_457340, NZ_AP017305_1_4857315_4855636, NZ_AP017305_1_5140669_5141430, NZ_AP017305_1_5243425_5241941, NZ_AP017305_1_5541099_5539606, NZ_AP017305_1_1913368_1912274